AGORA 1.03 Paenibacillus graminis C4D1M, a genome-scale metabolic model of Paenibacillus graminis C4D1M: subsystems with one or two reactions

Aminobenzoate degradation
- 4-hydroxybenzoate + H+ <-> CO2 + Phenol in the cytosol. 4 hydroxybenzoate carboxy lyase phenol forming, encoded by g.1267.peg.2415 or g.1267.peg.305.
- 4-nitrophenyl phosphate(2-) + H2O -> H+ + phosphate + 4-Hydroxynitrobenzene, p-Nitrophenol in the cytosol. 4-Nitrophenyl phosphate phosphohydrolase, encoded by g.1267.peg.2144.

Phosphonate and phosphinate metabolism
- (2-Aminoethyl)phosphonate + pyruvate -> L-alanine + Phosphonoacetaldehyde in the cytosol. 2 aminoethylphosphonate pyruvate transaminase, encoded by g.1267.peg.5728 or g.1267.peg.1630.

Nucleotide sugar metabolism
- dTTP + D-Glucose 1-phosphate + H+ -> dTDP-glucose(2-) + Diphosphate in the cytosol. Glucose-1-Phosphate Thymidylyltransferase (EC 2.7.7.24), encoded by g.1267.peg.1908.
- dTDP-glucose(2-) -> dTDP-4-dehydro-6-deoxy-alpha-D-glucose(2-) + H2O in the cytosol. DTDPglucose 4, 6-Dehydratase (EC 4.2.1.46), encoded by g.1267.peg.1815.

tRNA Charging
- L-Glutamyl-tRNA(Glu) + H+ + NADPH -> L-Glutamate 1-semialdehyde + NADP+ + tRNA (Glu) in the cytosol. glutamyl-tRNA reductase (EC 1.2.1.70), encoded by g.1267.peg.5723.
- ATP + L-glutamate(1-) + tRNA (Glu) -> AMP + L-Glutamyl-tRNA(Glu) + Diphosphate in the cytosol. Glutamyl-tRNA synthetase (EC 6.1.1, 6.1.1.17, 6.1.1.24), encoded by g.1267.peg.6031.

Tetrahydrobiopterin metabolism
- GTP + H2O -> 7,8-dihydroneopterin 3-triphosphate(4-) + Formate + H+ in the cytosol. GTP Cyclohydrolase I (EC 3.5.4.16), encoded by g.1267.peg.2174 or g.1267.peg.771.
- 4a-hydroxytetrahydrobiopterin -> 6,7-dihydrobiopterin + H2O in the cytosol. Tetrahydrobiopterin-4A-Carbinolamine Dehydratase, encoded by g.1267.peg.3374 or g.1267.peg.6790.

Biosynthesis of siderophore group nonribosomal peptides
- H2O + Isochorismate -> 2,3-Dihydro-2,3-dihydroxybenzoate + pyruvate in the cytosol. isochorismatase (EC 3.3.2.1), encoded by g.1267.peg.3556.

Taurine and hypotaurine metabolism
- L-cysteate(1-) + H+ -> CO2 + Taurine in the cytosol. 3-Sulfoalanine Carboxy-Lyase (EC 4.1.1.15, 4.1.1.29), encoded by g.1267.peg.1247.

Squalene and cholesterol synthesis
- ATP + (R)-mevalonate -> (R)-5-phosphonatomevalonate(3-) + ADP + H+ in the cytosol. Mevalonate Kinase (ATP) Cytosol, encoded by g.1267.peg.202.

Aminophosphonate metabolism
- H2O + Phosphonoacetaldehyde -> acetaldehyde + phosphate in the cytosol. phosphonoacetaldehyde hydrolase, encoded by g.1267.peg.5843.

CoA catabolism
- H2O + pantetheine -> cysteaminium + (R)-Pantothenate in the cytosol. (R)-Pantetheine Amidohydrolase (EC 3.5.1.92), encoded by g.1267.peg.4166.

Carbon fixation in photosynthetic organisms
- CO2 + H2O + D-Ribulose 1,5-bisphosphate <-> 2 3-Phospho-D-glycerate + 2 H+ in the cytosol. D-Ribulose 1,5-bisphosphate carboxy-lyase (dimerizing) (EC 4.1.1.39), encoded by g.1267.peg.4193 or g.1267.peg.4250.
- H2O + Sedoheptulose 1,7-bisphosphate -> phosphate + Sedoheptulose 7-phosphate in the cytosol. Sedoheptulose 1,7-bisphosphate 1-phosphohydrolase, encoded by g.1267.peg.397.

Vitamin A metabolism
- NAD+ + All-trans-Retinol <-> H+ + NADH + All-trans-Retinal in the cytosol. Retinol Dehydrogenase (All-Trans) (EC 1.1.1.1, 1.1.1.105), encoded by g.1267.peg.6866 or g.1267.peg.6052 or g.1267.peg.3852 or g.1267.peg.3358 or g.1267.peg.2399 or g.1267.peg.3595 or g.1267.peg.3543 or g.1267.peg.4324 or g.1267.peg.1198.

Bile acid synthesis
- choloyl-CoA(4-) + H2O -> Cholate + CoA + H+ in the cytosol. Palmitoyl Coenzyme A Hydrolase, encoded by g.1267.peg.424.
- NAD+ + 5beta-cholestane-3alpha,7alpha,26-triol <-> H+ + NADH + 3alpha,7alpha-dihydroxy-5beta-cholestan-26-al in the cytosol. Alcohol Dehydrogenase Bile Acid Biosynthesis, encoded by g.1267.peg.1198 or g.1267.peg.3543 or g.1267.peg.4324 or g.1267.peg.3595 or g.1267.peg.2399 or g.1267.peg.3852 or g.1267.peg.3358 or g.1267.peg.6052 or g.1267.peg.6866.

Selenoamino acid metabolism
- H2O + Se-Adenosylselenohomocysteine -> Adenosine + Selenohomocysteine in the cytosol. Se-Adenosylselenohomocysteine Hydrolase (EC 3.3.1.1), encoded by g.1267.peg.3556.
- ATP + H2O + Selenide -> AMP + phosphate + Selenophosphate in the cytosol. Selenophosphate Synthase (EC 2.7.9.3), encoded by g.1267.peg.1417.

Naphthalene degradation
- Naphthyl-2-methyl-succinic acid + Succinyl-CoA <-> Naphthyl-2-methyl-succinyl-CoA + Succinate in the cytosol. Acetyl-CoA:acetoacetyl-CoA transferase, alpha subunit (EC 2.8.3.8), encoded by unknown gene and (g.1267.peg.4871 or g.1267.peg.3262).

Steroid metabolism
- 3beta-hydroxyandrost-5-en-17-one 3-sulfate(1-) + H2O -> 3beta-hydroxyandrost-5-en-17-one + H+ + sulfate in the cytosol. Steryl-Sulfatase (EC 3.1.6.2), encoded by g.1267.peg.5840.